Phenylpropanoid biosynthesis in Methylotenera mobilis (strain JLW8 / ATCC BAA-1282 / DSM 17540)
Subsystem of Path2Models BMID000000140785, a genome-scale metabolic model of Methylotenera mobilis (strain JLW8 / ATCC BAA-1282 / DSM 17540). It holds 3 reactions and 1 gene.
The model assigns no subsystems; reactions are grouped by the KEGG pathway of their KEGG reaction, so a group may be only a fragment of its pathway. Arrows are two-way because the pipeline did not curate directions.

1. Donor:hydrogen-peroxide oxidoreductase, EC 1.11.1.21, 1.11.1.7
   4-hydroxycinnamyl alcohol ⇌ p-hydroxyphenyl lignin  (intracellular)
   Genes: Mmol_0150
   KEGG R04007

2. Donor:hydrogen-peroxide oxidoreductase, EC 1.11.1.21, 1.11.1.7
   coniferol ⇌ guaiacyl lignin  (intracellular)
   Genes: Mmol_0150
   KEGG R02596

3. Donor:hydrogen-peroxide oxidoreductase, EC 1.11.1.21, 1.11.1.7
   sinapyl alcohol ⇌ syringal lignin  (intracellular)
   Genes: Mmol_0150
   KEGG R03919